One subsystem of AGORA 1.03 Campylobacter coli JV20, a genome-scale metabolic model of Campylobacter coli JV20: 164 reactions and 12 genes (part 2 of 2).

- CDP-1,2-dianteisopentadecanoylglycerol (12-methyl-tetradecanoyl, anteiso-C15) + Glycerol 3-phosphate => CMP + H+ + Phosphatidylglycerophosphate (12-methyl-tetradecanoyl, anteiso-C15) in the cytosol. anteisopentadecanoyl-CDPdiacylglycerolsn-glycerol-3-phosphate 3-phosphatidyltransferase, encoded by 864566.3.peg.272.
- H2O + Phosphatidylglycerophosphate (12-methyl-tetradecanoyl, anteiso-C15) => Phosphatidylglycerol (12-methyl-tetradecanoyl, anteiso-C15) + phosphate in the cytosol. anteisopentadecanoyl-Phosphatidylglycerophosphate phosphohydrolase, encoded by 864566.3.peg.781.
- CDP-1,2-dianteisopentadecanoylglycerol (12-methyl-tetradecanoyl, anteiso-C15) + L-serine => CMP + H+ + Phosphatidylserine (12-methyl-tetradecanoyl, anteiso-C15) in the cytosol. anteisopentadecanoyl-CDPdiacylglycerol-serine O-phosphatidyltransferase, encoded by 864566.3.peg.220.
- H+ + Phosphatidylserine (12-methyl-tetradecanoyl, anteiso-C15) => CO2 + Phosphatidylethanolamine (12-methyl-tetradecanoyl, anteiso-C15) in the cytosol. anteisopentadecanoyl-phosphatidylserine decarboxylase, encoded by 864566.3.peg.502.
- fa4coa,Anteiso-C15:0 CoA Anteisopentadecanoyl-CoA + Glycerol 3-phosphate + H+ => 1-anteisopentadecanoyl-sn-glycerol 3-phosphate (12-methyl-tetradecanoyl, anteiso-C15) + CoA in the cytosol. anteisopentadecanoyl-glycerol-3-phosphate O-acyltransferase, encoded by 864566.3.peg.1259 and 864566.3.peg.1287.
- 1-anteisoheptadecanoyl-sn-glycerol 3-phosphate (14-methyl-hexadecanoyl, anteiso-C17) + fa12coa,Anteiso-C17:0 CoA Anteisoheptadecanoyl-CoA => CoA + 1,2-dianteisoheptadecanoyl-sn-glycerol 3-phosphate (14-methyl-hexadecanoyl, anteiso-C17) in the cytosol. anteisoheptadecanoyl-1-acylglycerol-3-phosphate O-acyltransferase, encoded by 864566.3.peg.1444.
- CTP + H+ + 1,2-dianteisoheptadecanoyl-sn-glycerol 3-phosphate (14-methyl-hexadecanoyl, anteiso-C17) => CDP-1,2-dianteisoheptadecanoylglycerol (14-methyl-hexadecanoyl, anteiso-C17) + Diphosphate in the cytosol. anteisoheptadecanoyl-phosphatidate cytidylyltransferase, encoded by 864566.3.peg.1710.
- CDP-1,2-dianteisoheptadecanoylglycerol (14-methyl-hexadecanoyl, anteiso-C17) + Glycerol 3-phosphate => CMP + H+ + Phosphatidylglycerophosphate (14-methyl-hexadecanoyl, anteiso-C17) in the cytosol. anteisoheptadecanoyl-CDPdiacylglycerolsn-glycerol-3-phosphate 3-phosphatidyltransferase, encoded by 864566.3.peg.272.
- H2O + Phosphatidylglycerophosphate (14-methyl-hexadecanoyl, anteiso-C17) => Phosphatidylglycerol (14-methyl-hexadecanoyl, anteiso-C17) + phosphate in the cytosol. anteisoheptadecanoyl-Phosphatidylglycerophosphate phosphohydrolase, encoded by 864566.3.peg.781.
- CDP-1,2-dianteisoheptadecanoylglycerol (14-methyl-hexadecanoyl, anteiso-C17) + L-serine => CMP + H+ + Phosphatidylserine (14-methyl-hexadecanoyl, anteiso-C17) in the cytosol. anteisoheptadecanoyl-CDPdiacylglycerol-serine O-phosphatidyltransferase, encoded by 864566.3.peg.220.
- H+ + Phosphatidylserine (14-methyl-hexadecanoyl, anteiso-C17) => CO2 + Phosphatidylethanolamine (14-methyl-hexadecanoyl, anteiso-C17) in the cytosol. anteisoheptadecanoyl-phosphatidylserine decarboxylase, encoded by 864566.3.peg.502.
- fa12coa,Anteiso-C17:0 CoA Anteisoheptadecanoyl-CoA + Glycerol 3-phosphate => 1-anteisoheptadecanoyl-sn-glycerol 3-phosphate (14-methyl-hexadecanoyl, anteiso-C17) + CoA in the cytosol. anteisoheptadecanoyl-glycerol-3-phosphate O-acyltransferase, encoded by 864566.3.peg.1259 and 864566.3.peg.1287.
- 1,2-Diacyl-sn-glycerol (didodecanoyl, n-C12:0) + ATP => ADP + H+ + 1,2-didodecanoyl-sn-glycerol 3-phosphate in the cytosol. diacylglycerol kinase (n-C12:0), encoded by 864566.3.peg.1169.
- CTP + H+ + 1,2-didodecanoyl-sn-glycerol 3-phosphate => CDP-1,2-didodecanoylglycerol + Diphosphate in the cytosol. CDP-diacylglycerol synthetase (n-C12:0) (EC 2.7.7.41), encoded by 864566.3.peg.1710.
- CDP-1,2-didodecanoylglycerol + Glycerol 3-phosphate => CMP + H+ + Phosphatidylglycerophosphate (didodecanoyl, n-C12:0) in the cytosol. Phosphatidylglycerol synthase (n-C12:0) (EC 2.7.8.5), encoded by 864566.3.peg.272.
- H2O + Phosphatidylglycerophosphate (didodecanoyl, n-C12:0) => Phosphatidylglycerol (didodecanoyl, n-C12:0) + phosphate in the cytosol. phosphatidylglycerol phosphate phosphatase (n-C14:0) (EC 3.1.3.27), encoded by 864566.3.peg.781.
- H2O + Phosphatidylglycerol (didodecanoyl, n-C12:0) => 2-Acyl-sn-glycero-3-phosphoglycerol (n-C12:0) + laurate + H+ in the cytosol. Phospholipase A1 (phosphatidylglycerol, n-C12:0), encoded by 864566.3.peg.1706.
- H2O + Phosphatidylglycerol (didodecanoyl, n-C12:0) => 1-Acyl-sn-glycero-3-phosphoglycerol (n-C12:0) + laurate + H+ in the cytosol. Phospholipase A2 (phosphatidylglycerol, n-C12:0), encoded by 864566.3.peg.1706.
- CDP-1,2-didodecanoylglycerol + L-serine => CMP + H+ + phosphatidylserine (didodecanoyl, n-C12:0) in the cytosol. Phosphatidylserine syntase (n-C12:0) (EC 2.7.8.8), encoded by 864566.3.peg.220.
- H+ + phosphatidylserine (didodecanoyl, n-C12:0) => CO2 + phosphatidylethanolamine (didodecanoyl, n-C12:0) in the cytosol. Phosphatidylserine decarboxylase (n-C12:0) (EC 4.1.1.65), encoded by 864566.3.peg.502.
- H2O + phosphatidylethanolamine (didodecanoyl, n-C12:0) => 2-Acyl-sn-glycero-3-phosphoethanolamine (n-C12:0) + laurate + H+ in the cytosol. Phospholipase A1 (phosphatidylethanolamine, n-C12:0), encoded by 864566.3.peg.1706.
- H2O + phosphatidylethanolamine (didodecanoyl, n-C12:0) => 1-Acyl-sn-glycero-3-phosphoethanolamine (n-C12:0) + laurate + H+ in the cytosol. Phospholipase A2 (phosphatidylethanolamine, n-C12:0), encoded by 864566.3.peg.1706.
- H2O + 1,2-didodecanoyl-sn-glycerol 3-phosphate => 2-dodecanoyl-sn-glycerol 3-phosphate + laurate in the cytosol. Phospholipase A1 (phosphatidate, n-C12:0), encoded by 864566.3.peg.1706.
- H2O + 1,2-didodecanoyl-sn-glycerol 3-phosphate => 1-acyl-sn-glycerol 3-phosphate(2-) + laurate + H+ in the cytosol. Phospholipase A2 (phosphatidate, n-C12:0), encoded by 864566.3.peg.1706.
- 1-acyl-sn-glycerol 3-phosphate(2-) + Dodecanoyl-ACP (n-C12:0ACP) => acyl carrier protein + 1,2-didodecanoyl-sn-glycerol 3-phosphate in the cytosol. 1-tetradecanoyl-sn-glycerol 3-phosphate O-acyltransferase (n-C12:0) (EC 2.3.1.51), encoded by 864566.3.peg.1444.
- 1,2-Diacyl-sn-glycerol (ditetradecanoyl, n-C14:0) + ATP => ADP + H+ + 1,2-ditetradecanoyl-sn-glycerol 3-phosphate in the cytosol. diacylglycerol kinase (n-C14:0), encoded by 864566.3.peg.1169.
- 1,2-Diacyl-sn-glycerol (ditetradec-7-enoyl, n-C14:1) + ATP => ADP + H+ + 1,2-ditetradec-7-enoyl-sn-glycerol 3-phosphate in the cytosol. diacylglycerol kinase (n-C14:1), encoded by 864566.3.peg.1169.
- CTP + H+ + 1,2-ditetradec-7-enoyl-sn-glycerol 3-phosphate => CDP-1,2-ditetradec-7-enoylglycerol + Diphosphate in the cytosol. CDP-diacylglycerol synthetase (n-C14:1) (EC 2.7.7.41), encoded by 864566.3.peg.1710.
- CDP-1,2-ditetradec-7-enoylglycerol + Glycerol 3-phosphate => CMP + H+ + Phosphatidylglycerophosphate (ditetradec-7-enoyl, n-C14:1) in the cytosol. Phosphatidylglycerol synthase (n-C14:1), encoded by 864566.3.peg.272.
- H2O + Phosphatidylglycerophosphate (ditetradec-7-enoyl, n-C14:1) => Phosphatidylglycerol (ditetradec-7-enoyl, n-C14:1) + phosphate in the cytosol. phosphatidylglycerol phosphate phosphatase (n-C14:1), encoded by 864566.3.peg.781.
- H2O + Phosphatidylglycerol (ditetradec-7-enoyl, n-C14:1) => 2-Acyl-sn-glycero-3-phosphoglycerol (n-C14:1) + H+ + tetradecenoate (n-C14:1) in the cytosol. Phospholipase A1 (phosphatidylglycerol, n-C14:1), encoded by 864566.3.peg.1706.
- H2O + Phosphatidylglycerol (ditetradec-7-enoyl, n-C14:1) => 1-Acyl-sn-glycero-3-phosphoglycerol (n-C14:1) + H+ + tetradecenoate (n-C14:1) in the cytosol. Phospholipase A2 (phosphatidylglycerol, n-C14:1), encoded by 864566.3.peg.1706.
- CDP-1,2-ditetradec-7-enoylglycerol + L-serine => CMP + H+ + phosphatidylserine (ditetradec-7-enoyl, n-C14:1) in the cytosol. Phosphatidylserine syntase (n-C14:1), encoded by 864566.3.peg.220.
- H+ + phosphatidylserine (ditetradec-7-enoyl, n-C14:1) => CO2 + phosphatidylethanolamine (ditetradec-7-enoyl, n-C14:1) in the cytosol. Phosphatidylserine decarboxylase (n-C14:1), encoded by 864566.3.peg.502.
- H2O + phosphatidylethanolamine (ditetradec-7-enoyl, n-C14:1) => 2-Acyl-sn-glycero-3-phosphoethanolamine (n-C14:1) + H+ + tetradecenoate (n-C14:1) in the cytosol. Phospholipase A1 (phosphatidylethanolamine, n-C14:1), encoded by 864566.3.peg.1706.
- H2O + phosphatidylethanolamine (ditetradec-7-enoyl, n-C14:1) => 1-Acyl-sn-glycero-3-phosphoethanolamine (n-C14:1) + H+ + tetradecenoate (n-C14:1) in the cytosol. Phospholipase A2 (phosphatidylethanolamine, n-C14:1), encoded by 864566.3.peg.1706.
- H2O + 1,2-ditetradec-7-enoyl-sn-glycerol 3-phosphate => 2-tetradec-7-enoyl-sn-glycerol 3-phosphate + tetradecenoate (n-C14:1) in the cytosol. Phospholipase A1 (phosphatidate, n-C14:1), encoded by 864566.3.peg.1706.
- H2O + 1,2-ditetradec-7-enoyl-sn-glycerol 3-phosphate => 1-tetradec-7-enoyl-sn-glycerol 3-phosphate + H+ + tetradecenoate (n-C14:1) in the cytosol. Phospholipase A2 (phosphatidate, n-C14:1), encoded by 864566.3.peg.1706.
- 1-tetradec-7-enoyl-sn-glycerol 3-phosphate + cis-tetradec-7-enoyl-[acyl-carrier protein] (n-C14:1) => acyl carrier protein + 1,2-ditetradec-7-enoyl-sn-glycerol 3-phosphate in the cytosol. 1-tetradec-7-enoyl-sn-glycerol 3-phosphate O-acyltransferase (n-C14:1) (EC 2.3.1.51), encoded by 864566.3.peg.1444.
- 1,2-Diacyl-sn-glycerol (dihexadecanoyl, n-C16:0) + ATP => ADP + H+ + 1,2-dihexadecanoyl-sn-glycerol 3-phosphate in the cytosol. diacylglycerol kinase (n-C16:0) (EC 2.7.1.107), encoded by 864566.3.peg.1169.
- 1,2-Diacyl-sn-glycerol (dihexadec-9-enoyl, n-C16:1) + ATP => ADP + H+ + 1,2-dihexadec-9-enoyl-sn-glycerol 3-phosphate in the cytosol. diacylglycerol kinase (n-C16:1), encoded by 864566.3.peg.1169.
- CTP + H+ + 1,2-dihexadec-9-enoyl-sn-glycerol 3-phosphate => CDP-1,2-dihexadec-9-enoylglycerol + Diphosphate in the cytosol. CDP-diacylglycerol synthetase (n-C16:1) (EC 2.7.7.41), encoded by 864566.3.peg.1710.
- CDP-1,2-dihexadec-9-enoylglycerol + Glycerol 3-phosphate => CMP + H+ + Phosphatidylglycerophosphate (dihexadec-9-enoyl, n-C16:1) in the cytosol. Phosphatidylglycerol synthase (n-C16:1) (EC 2.7.8.5), encoded by 864566.3.peg.272.
- H2O + Phosphatidylglycerophosphate (dihexadec-9-enoyl, n-C16:1) => Phosphatidylglycerol (dihexadec-9-enoyl, n-C16:1) + phosphate in the cytosol. phosphatidylglycerol phosphate phosphatase (n-C16:1) (EC 3.1.3.27), encoded by 864566.3.peg.781.
- H2O + Phosphatidylglycerol (dihexadec-9-enoyl, n-C16:1) => 2-Acyl-sn-glycero-3-phosphoglycerol (n-C16:1) + H+ + Hexadecenoate (n-C16:1) in the cytosol. Phospholipase A1 (phosphatidylglycerol, n-C16:1), encoded by 864566.3.peg.1706.
- H2O + Phosphatidylglycerol (dihexadec-9-enoyl, n-C16:1) => 1-Acyl-sn-glycero-3-phosphoglycerol (n-C16:1) + H+ + Hexadecenoate (n-C16:1) in the cytosol. Phospholipase A2 (phosphatidylglycerol, n-C16:1), encoded by 864566.3.peg.1706.
- CDP-1,2-dihexadec-9-enoylglycerol + L-serine => CMP + H+ + phosphatidylserine (dihexadec-9-enoyl, n-C16:1) in the cytosol. Phosphatidylserine syntase (n-C16:1) (EC 2.7.8.8), encoded by 864566.3.peg.220.
- H+ + phosphatidylserine (dihexadec-9-enoyl, n-C16:1) => CO2 + phosphatidylethanolamine (dihexadec-9enoyl, n-C16:1) in the cytosol. Phosphatidylserine decarboxylase (n-C16:1) (EC 4.1.1.65), encoded by 864566.3.peg.502.
- H2O + phosphatidylethanolamine (dihexadec-9enoyl, n-C16:1) => 2-Acyl-sn-glycero-3-phosphoethanolamine (n-C16:1) + H+ + Hexadecenoate (n-C16:1) in the cytosol. Phospholipase A1 (phosphatidylethanolamine, n-C16:1), encoded by 864566.3.peg.1706.
- H2O + phosphatidylethanolamine (dihexadec-9enoyl, n-C16:1) => 1-Acyl-sn-glycero-3-phosphoethanolamine (n-C16:1) + H+ + Hexadecenoate (n-C16:1) in the cytosol. Phospholipase A2 (phosphatidylethanolamine, n-C16:1), encoded by 864566.3.peg.1706.
- H2O + 1,2-dihexadec-9-enoyl-sn-glycerol 3-phosphate => 2-hexadec-9-enoyl-sn-glycerol 3-phosphate + Hexadecenoate (n-C16:1) in the cytosol. Phospholipase A1 (phosphatidate, n-C16:1), encoded by 864566.3.peg.1706.
- H2O + 1,2-dihexadec-9-enoyl-sn-glycerol 3-phosphate => 1-hexadec-9-enoyl-sn-glycerol 3-phosphate + H+ + Hexadecenoate (n-C16:1) in the cytosol. Phospholipase A2 (phosphatidate, n-C16:1), encoded by 864566.3.peg.1706.
- 1-hexadec-9-enoyl-sn-glycerol 3-phosphate + cis-hexadec-9-enoyl-[acyl-carrier protein] (n-C16:1) => acyl carrier protein + 1,2-dihexadec-9-enoyl-sn-glycerol 3-phosphate in the cytosol. 1-hexadec-7-enoyl-sn-glycerol 3-phosphate O-acyltransferase (n-C16:1) (EC 2.3.1.51), encoded by 864566.3.peg.1444.
- 1,2-Diacyl-sn-glycerol (dioctadecanoyl, n-C18:0) + ATP => ADP + H+ + 1,2-dioctadecanoyl-sn-glycerol 3-phosphate in the cytosol. diacylglycerol kinase (n-C18:0), encoded by 864566.3.peg.1169.
- 1,2-Diacyl-sn-glycerol (dioctadec-11-enoyl, n-C18:1) + ATP => ADP + H+ + 1,2-dioctadec-11-enoyl-sn-glycerol 3-phosphate in the cytosol. diacylglycerol kinase (n-C18:1), encoded by 864566.3.peg.1169.
- CTP + H+ + 1,2-dioctadec-11-enoyl-sn-glycerol 3-phosphate => CDP-1,2-dioctadec-11-enoylglycerol + Diphosphate in the cytosol. CDP-diacylglycerol synthetase (n-C18:1) (EC 2.7.7.41), encoded by 864566.3.peg.1710.
- CDP-1,2-dioctadec-11-enoylglycerol + Glycerol 3-phosphate => CMP + H+ + Phosphatidylglycerophosphate (dioctadec-11-enoyl, n-C18:1) in the cytosol. Phosphatidylglycerol synthase (n-C18:1) (EC 2.7.8.5), encoded by 864566.3.peg.272.
- H2O + Phosphatidylglycerophosphate (dioctadec-11-enoyl, n-C18:1) => Phosphatidylglycerol (dioctadec-11-enoyl, n-C18:1) + phosphate in the cytosol. phosphatidylglycerol phosphate phosphatase (n-C18:1) (EC 3.1.3.27), encoded by 864566.3.peg.781.
- H2O + Phosphatidylglycerol (dioctadec-11-enoyl, n-C18:1) => 2-Acyl-sn-glycero-3-phosphoglycerol (n-C18:1) + H+ + octadecenoate (n-C18:1) in the cytosol. Phospholipase A1 (phosphatidylglycerol, n-C18:1), encoded by 864566.3.peg.1706.
- H2O + Phosphatidylglycerol (dioctadec-11-enoyl, n-C18:1) => 1-Acyl-sn-glycero-3-phosphoglycerol (n-C18:1) + H+ + octadecenoate (n-C18:1) in the cytosol. Phospholipase A2 (phosphatidylglycerol, n-C18:1), encoded by 864566.3.peg.1706.
- CDP-1,2-dioctadec-11-enoylglycerol + L-serine => CMP + H+ + phosphatidylserine (dioctadec-11-enoyl, n-C18:1) in the cytosol. Phosphatidylserine syntase (n-C18:1) (EC 2.7.8.8), encoded by 864566.3.peg.220.
- H+ + phosphatidylserine (dioctadec-11-enoyl, n-C18:1) => CO2 + phosphatidylethanolamine (dioctadec-11-enoyl, n-C18:1) in the cytosol. Phosphatidylserine decarboxylase (n-C18:1) (EC 4.1.1.65), encoded by 864566.3.peg.502.
- H2O + phosphatidylethanolamine (dioctadec-11-enoyl, n-C18:1) => 2-Acyl-sn-glycero-3-phosphoethanolamine (n-C18:1) + H+ + octadecenoate (n-C18:1) in the cytosol. Phospholipase A1 (phosphatidylethanolamine, n-C18:1), encoded by 864566.3.peg.1706.
- H2O + phosphatidylethanolamine (dioctadec-11-enoyl, n-C18:1) => 1-Acyl-sn-glycero-3-phosphoethanolamine (n-C18:1) + H+ + octadecenoate (n-C18:1) in the cytosol. Phospholipase A2 (phosphatidylethanolamine, n-C18:1), encoded by 864566.3.peg.1706.
- H2O + 1,2-dioctadec-11-enoyl-sn-glycerol 3-phosphate => 2-octadec-11-enoyl-sn-glycerol 3-phosphate + octadecenoate (n-C18:1) in the cytosol. Phospholipase A1 (phosphatidate, n-C18:1), encoded by 864566.3.peg.1706.
- H2O + 1,2-dioctadec-11-enoyl-sn-glycerol 3-phosphate => 1-octadec-11-enoyl-sn-glycerol 3-phosphate + H+ + octadecenoate (n-C18:1) in the cytosol. Phospholipase A2 (phosphatidate, n-C18:1), encoded by 864566.3.peg.1706.
- 1-octadec-11-enoyl-sn-glycerol 3-phosphate + cis-octadec-11-enoyl-[acyl-carrier protein] (n-C18:1) => acyl carrier protein + 1,2-dioctadec-11-enoyl-sn-glycerol 3-phosphate in the cytosol. 1-octadec-7-enoyl-sn-glycerol 3-phosphate O-acyltransferase (n-C18:1) (EC 2.3.1.51), encoded by 864566.3.peg.1444.
- Dodecanoyl-ACP (n-C12:0ACP) + Glycerol 3-phosphate => 1-acyl-sn-glycerol 3-phosphate(2-) + acyl carrier protein in the cytosol. glycerol-3-phosphate acyltransferase (C12:0) (EC 2.3.1.15), encoded by 864566.3.peg.1259 and 864566.3.peg.1287.
- Glycerol 3-phosphate + Myristoyl-ACP (n-C14:0ACP) => 1-tetradecanoyl-sn-glycerol 3-phosphate + acyl carrier protein in the cytosol. glycerol-3-phosphate acyltransferase (C14:0) (EC 2.3.1.15), encoded by 864566.3.peg.1259 and 864566.3.peg.1287.
- Glycerol 3-phosphate + cis-tetradec-7-enoyl-[acyl-carrier protein] (n-C14:1) => 1-tetradec-7-enoyl-sn-glycerol 3-phosphate + acyl carrier protein in the cytosol. glycerol-3-phosphate acyltransferase (C14:1) (EC 2.3.1.15), encoded by 864566.3.peg.1259 and 864566.3.peg.1287.
- Glycerol 3-phosphate + Palmitoyl-ACP (n-C16:0ACP) => 1-hexadecanoyl-sn-glycerol 3-phosphate + acyl carrier protein in the cytosol. glycerol-3-phosphate acyltransferase (C16:0) (EC 2.3.1.15), encoded by 864566.3.peg.1259 and 864566.3.peg.1287.
- Glycerol 3-phosphate + cis-hexadec-9-enoyl-[acyl-carrier protein] (n-C16:1) => 1-hexadec-9-enoyl-sn-glycerol 3-phosphate + acyl carrier protein in the cytosol. glycerol-3-phosphate acyltransferase (C16:1) (EC 2.3.1.15), encoded by 864566.3.peg.1259 and 864566.3.peg.1287.
- Glycerol 3-phosphate + Octadecanoyl-ACP (n-C18:0ACP) => 1-octadecanoyl-sn-glycerol 3-phosphate + acyl carrier protein in the cytosol. glycerol-3-phosphate acyltransferase (C18:0) (EC 2.3.1.15), encoded by 864566.3.peg.1259 and 864566.3.peg.1287.
- Glycerol 3-phosphate + cis-octadec-11-enoyl-[acyl-carrier protein] (n-C18:1) => 1-octadec-11-enoyl-sn-glycerol 3-phosphate + acyl carrier protein in the cytosol. glycerol-3-phosphate acyltransferase (C18:1) (EC 2.3.1.15), encoded by 864566.3.peg.1259 and 864566.3.peg.1287.
- Glycerol 3-phosphate + NAD+ <=> Dihydroxyacetone phosphate + H+ + NADH in the cytosol. Glycerol-3-Phosphate Dehydrogenase (NAD) (EC 1.1.1.8, 1.1.1.94), encoded by 864566.3.peg.142.
- Glycerol 3-phosphate + NADP+ <=> Dihydroxyacetone phosphate + H+ + NADPH in the cytosol. glycerol-3-phosphate dehydrogenase (NADP) (EC 1.1.1.94), encoded by 864566.3.peg.142.
- 1,2-Dianteisoheptadecanoyl-sn-glycerol + ATP => ADP + H+ + 1,2-dianteisoheptadecanoyl-sn-glycerol 3-phosphate (14-methyl-hexadecanoyl, anteiso-C17) in the cytosol. anteisoheptadecanoyl-Diacylglycerol kinase, encoded by 864566.3.peg.1169.
- 1,2-Dianteisopentadecanoyl-sn-glycerol + ATP => ADP + H+ + 1,2-dianteisopentadecanoyl-sn-glycerol 3-phosphate (12-methyl-tetradecanoyl, anteiso-C15) in the cytosol. anteisopentadecanoyl-Diacylglycerol kinase, encoded by 864566.3.peg.1169.
- 1,2-Diisoheptadecanoyl-sn-glycerol + ATP => ADP + H+ + 1,2-diisoheptadecanoyl-sn-glycerol 3-phosphate (15-methyl-hexadecanoyl, iso-C17) in the cytosol. isoheptadecanoyl-Diacylglycerol kinase, encoded by 864566.3.peg.1169.
- 1,2-Diisohexadecanoyl-sn-glycerol + ATP => ADP + H+ + 1,2-diisohexadecanoyl-sn-glycerol 3-phosphate (14-methyl-pentadecanoyl, iso-C16) in the cytosol. isohexadecanoyl-Diacylglycerol kinase, encoded by 864566.3.peg.1169.
- 1,2-Diisopentadecanoyl-sn-glycerol + ATP => ADP + H+ + 1,2-diisopentadecanoyl-sn-glycerol 3-phosphate (13-methyl-tetradecanoyl, iso-C15) in the cytosol. isopentadecanoyl-Diacylglycerol kinase, encoded by 864566.3.peg.1169.
- 1,2-Diisotetradecanoyl-sn-glycerol + ATP => ADP + H+ + 1,2-diisotetradecanoyl-sn-glycerol 3-phosphate (12-methyl-tridecanoyl, iso-C14) in the cytosol. isotetradecanoyl-Diacylglycerol kinase, encoded by 864566.3.peg.1169.

Subsystem: Glycerophospholipid metabolism